One subsystem of Generic genome-scale metabolic model of Homo sapiens (QuantitativeBiology/ai-hackathon-humangem), a genome-scale metabolic model of Homo sapiens: 29 reactions and 1 gene.

- [ACP] + propanoyl-CoA -> CoA + propanoyl-[ACP] in the cytosol. fatty acid synthase ([ACP]) (EC 2.3.1.85), encoded by FASN.
- H+ + malonyl-[ACP] + propanoyl-[ACP] -> [ACP] + 3-oxopentanoyl-[ACP] + CO2 in the cytosol. fatty acid synthase (malonyl-[ACP]) (EC 2.3.1.85), encoded by FASN.
- 3-oxopentanoyl-[ACP] + H+ + NADPH -> 3-hydroxypentanoyl-[ACP] + NADP+ in the cytosol. fatty acid synthase (3-oxopentanoyl-[ACP]) (EC 2.3.1.85), encoded by FASN.
- 3-hydroxypentanoyl-[ACP] -> (2E)-pentenoyl-[ACP] + H2O in the cytosol. fatty acid synthase (3-hydroxypentanoyl-[ACP]) (EC 2.3.1.85), encoded by FASN.
- (2E)-pentenoyl-[ACP] + H+ + NADPH -> NADP+ + pentanoyl-[ACP] in the cytosol. fatty acid synthase ((2E)-pentenoyl-[ACP]) (EC 2.3.1.85), encoded by FASN.
- H+ + malonyl-[ACP] + pentanoyl-[ACP] -> [ACP] + 3-oxoheptanoyl-[ACP] + CO2 in the cytosol. fatty acid synthase (malonyl-[ACP]) (EC 2.3.1.85), encoded by FASN.
- 3-oxoheptanoyl-[ACP] + H+ + NADPH -> 3-hydroxyheptanoyl-[ACP] + NADP+ in the cytosol. fatty acid synthase (3-oxoheptanoyl-[ACP]) (EC 2.3.1.85), encoded by FASN.
- 3-hydroxyheptanoyl-[ACP] -> (2E)-heptenoyl-[ACP] + H2O in the cytosol. fatty acid synthase (3-hydroxyheptanoyl-[ACP]) (EC 2.3.1.85), encoded by FASN.
- (2E)-heptenoyl-[ACP] + H+ + NADPH -> heptanoyl-[ACP] + NADP+ in the cytosol. fatty acid synthase ((2E)-heptenoyl-[ACP]) (EC 2.3.1.85), encoded by FASN.
- H+ + heptanoyl-[ACP] + malonyl-[ACP] -> [ACP] + 3-oxononanoyl-[ACP] + CO2 in the cytosol. fatty acid synthase (heptanoyl-[ACP]) (EC 2.3.1.85), encoded by FASN.
- 3-oxononanoyl-[ACP] + H+ + NADPH -> 3-hydroxynonanoyl-[ACP] + NADP+ in the cytosol. fatty acid synthase (3-oxononanoyl-[ACP]) (EC 2.3.1.85), encoded by FASN.
- 3-hydroxynonanoyl-[ACP] -> (2E)-nonenoyl-[ACP] + H2O in the cytosol. fatty acid synthase (3-hydroxynonanoyl-[ACP]) (EC 2.3.1.85), encoded by FASN.
- (2E)-nonenoyl-[ACP] + H+ + NADPH -> NADP+ + nonanoyl-[ACP] in the cytosol. fatty acid synthase ((2E)-nonenoyl-[ACP]) (EC 2.3.1.85), encoded by FASN.
- H+ + malonyl-[ACP] + nonanoyl-[ACP] -> [ACP] + 3-oxoundecanoyl-[ACP] + CO2 in the cytosol. fatty acid synthase (malonyl-[ACP]) (EC 2.3.1.85), encoded by FASN.
- 3-oxoundecanoyl-[ACP] + H+ + NADPH -> 3-hydroxyundecanoyl-[ACP] + NADP+ in the cytosol. fatty acid synthase (3-oxoundecanoyl-[ACP]) (EC 2.3.1.85), encoded by FASN.
- 3-hydroxyundecanoyl-[ACP] -> (2E)-undecenoyl-[ACP] + H2O in the cytosol. fatty acid synthase (3-hydroxyundecanoyl-[ACP]) (EC 2.3.1.85), encoded by FASN.
- (2E)-undecenoyl-[ACP] + H+ + NADPH -> NADP+ + undecanoyl-[ACP] in the cytosol. fatty acid synthase ((2E)-undecenoyl-[ACP]) (EC 2.3.1.85), encoded by FASN.
- H+ + malonyl-[ACP] + undecanoyl-[ACP] -> [ACP] + 3-oxotridecanoyl-[ACP] + CO2 in the cytosol. fatty acid synthase (malonyl-[ACP]) (EC 2.3.1.85), encoded by FASN.
- 3-oxotridecanoyl-[ACP] + H+ + NADPH -> 3-hydroxytridecanoyl-[ACP] + NADP+ in the cytosol. fatty acid synthase (3-oxotridecanoyl-[ACP]) (EC 2.3.1.85), encoded by FASN.
- 3-hydroxytridecanoyl-[ACP] -> (2E)-tridecenoyl-[ACP] + H2O in the cytosol. fatty acid synthase (3-hydroxytridecanoyl-[ACP]) (EC 2.3.1.85), encoded by FASN.
- (2E)-tridecenoyl-[ACP] + H+ + NADPH -> NADP+ + tridecanoyl-[ACP] in the cytosol. fatty acid synthase ((2E)-tridecenoyl-[ACP]) (EC 2.3.1.85), encoded by FASN.
- H+ + malonyl-[ACP] + tridecanoyl-[ACP] -> [ACP] + 3-oxopentadecanoyl-[ACP] + CO2 in the cytosol. fatty acid synthase (malonyl-[ACP]) (EC 2.3.1.85), encoded by FASN.
- 3-oxopentadecanoyl-[ACP] + H+ + NADPH -> 3-hydroxypentadecanoyl-[ACP] + NADP+ in the cytosol. fatty acid synthase (3-oxopentadecanoyl-[ACP]) (EC 2.3.1.85), encoded by FASN.
- 3-hydroxypentadecanoyl-[ACP] -> (2E)-pentadecenoyl-[ACP] + H2O in the cytosol. fatty acid synthase (3-hydroxypentadecanoyl-[ACP]) (EC 2.3.1.85), encoded by FASN.
- (2E)-pentadecenoyl-[ACP] + H+ + NADPH -> NADP+ + pentadecanoyl-[ACP] in the cytosol. fatty acid synthase ((2E)-pentadecenoyl-[ACP]) (EC 2.3.1.85), encoded by FASN.
- H+ + malonyl-[ACP] + pentadecanoyl-[ACP] -> [ACP] + 3-oxoheptadecanoyl-[ACP] + CO2 in the cytosol. fatty acid synthase (malonyl-[ACP]) (EC 2.3.1.85), encoded by FASN.
- 3-oxoheptadecanoyl-[ACP] + H+ + NADPH -> 3-hydroxyheptadecanoyl-[ACP] + NADP+ in the cytosol. fatty acid synthase (3-oxoheptadecanoyl-[ACP]) (EC 2.3.1.85), encoded by FASN.
- 3-hydroxyheptadecanoyl-[ACP] -> (2E)-heptadecenoyl-[ACP] + H2O in the cytosol. fatty acid synthase (3-hydroxyheptadecanoyl-[ACP]) (EC 2.3.1.85), encoded by FASN.
- (2E)-heptadecenoyl-[ACP] + H+ + NADPH -> heptadecanoyl-[ACP] + NADP+ in the cytosol. fatty acid synthase ((2E)-heptadecenoyl-[ACP]) (EC 2.3.1.85), encoded by FASN.

Subsystem: Fatty acid biosynthesis (odd-chain)